Ubiquinone and other terpenoid-quinone biosynthesis in Cutibacterium acnes TypeIA2 P acn17
Subsystem of AGORA2 Cutibacterium acnes TypeIA2 P acn17, a genome-scale metabolic model of Cutibacterium acnes TypeIA2 P acn17, version 2.01. It holds 20 reactions and 9 genes.

1. S-adenosylmethione:2-demthylmenaquinole methyltransferase (menaquinone 8), EC 2.1.1.163
   2-Demethylmenaquinol 8 + S-Adenosyl-L-methionine => S-Adenosyl-L-homocysteine + H+ + Menaquinol 8  (cytosol)
   MetaNetX MNXR710

2. S-adenosylmethione:2-demthylmenaquinone methyltransferase (menaquinone 8)
   2-Demethylmenaquinone 8 + S-Adenosyl-L-methionine <=> S-Adenosyl-L-homocysteine + H+ + Menaquinone 8  (cytosol)
   Genes: 1114967.3.1990.peg
   MetaNetX MNXR68360

3. Chorismate pyruvate lyase, EC 4.1.3.40
   chorismate => 4-hydroxybenzoate + Pyruvate  (cytosol)
   MetaNetX MNXR1161

4. Hydroxybenzoate octaprenyltransferase, EC 2.5.1.39
   4-hydroxybenzoate + all-trans-Octaprenyl diphosphate => 3-Octaprenyl-4-hydroxybenzoate + Diphosphate  (cytosol)
   MetaNetX MNXR55621

5. Octaprenyl-hydroxybenzoate decarboxylase, EC 4.1.1.-
   3-Octaprenyl-4-hydroxybenzoate + H+ => 2-Octaprenylphenol + CO2  (cytosol)
   MetaNetX MNXR3978

6. 2-Octaprenylphenol hydroxylase (anaerobic)
   2-Octaprenylphenol + 2 ATP + 3 H2O + NAD+ => 2-Octaprenyl-6-hydroxyphenol + 2 ADP + 3 H+ + NADH + 2 phosphate  (cytosol)
   MetaNetX MNXR3981

7. 2-octaprenyl-6-hydroxyphenol methylase, EC 2.1.1.222, 2.1.1.64
   2-Octaprenyl-6-hydroxyphenol + S-Adenosyl-L-methionine => 2-Octaprenyl-6-methoxyphenol + S-Adenosyl-L-homocysteine + H+  (cytosol)
   MetaNetX MNXR3953

8. 2-octaprenyl-6-methoxyphenol hydroxylase (anaerobic), EC 1.14.13.-
   2-Octaprenyl-6-methoxyphenol + 2 ATP + 3 H2O + NAD+ => 2-Octaprenyl-6-methoxy-1,4-benzoquinol + 2 ADP + 3 H+ + NADH + 2 phosphate  (cytosol)

9. 2-Octaprenyl-6-methoxy-benzoquinol methylase, EC 2.1.1.201
   2-Octaprenyl-6-methoxy-1,4-benzoquinol + S-Adenosyl-L-methionine => 2-Octaprenyl-3-methyl-6-methoxy- 1,4-benzoquinol + S-Adenosyl-L-homocysteine + H+  (cytosol)
   MetaNetX MNXR69584

10. 2-Octaprenyl-3-methyl-6-methoxy-1,4-benzoquinol hydroxylase (anaerobic), EC 1.14.13.-
   2-Octaprenyl-3-methyl-6-methoxy- 1,4-benzoquinol + 2 ATP + 3 H2O + NAD+ => 2-Octaprenyl-3-methyl-5-hydroxy-6-methoxy-1,4-benzoquinol + 2 ADP + 3 H+ + NADH + 2 phosphate  (cytosol)
   MetaNetX MNXR69587

11. 3-Dimethylubiquinonol 3-methyltransferase, EC 2.1.1.64
   2-Octaprenyl-3-methyl-5-hydroxy-6-methoxy-1,4-benzoquinol + S-Adenosyl-L-methionine => S-Adenosyl-L-homocysteine + H+ + Ubiquinol-8  (cytosol)
   MetaNetX MNXR1632

12. isochorismate synthase, EC 5.4.99.6
   chorismate <=> Isochorismate  (cytosol)
   Genes: 1114967.3.942.peg
   MetaNetX MNXR3070

13. 2-succinyl-5-enolpyruvyl-6-hydroxy-3-cyclohexene-1-carboxylic-acid synthase, EC 2.2.1.9
   2-Oxoglutarate + H+ + Isochorismate => 2-Succinyl-5-enolpyruvyl-6-hydroxy-3-cyclohexene-1-carboxylate + CO2  (cytosol)
   Genes: 1114967.3.941.peg
   MetaNetX MNXR57284

14. 2-succinyl-6-hydroxy-2,4-cyclohexadiene-1-carboxylate synthase, EC 4.2.99.20
   2-Succinyl-5-enolpyruvyl-6-hydroxy-3-cyclohexene-1-carboxylate => 2-Succinyl-6-hydroxy-2,4-cyclohexadiene-1-carboxylate + Pyruvate  (cytosol)
   MetaNetX MNXR57288

15. O-succinylbenzoate-CoA synthase, EC 4.2.1.-
   2-Succinyl-6-hydroxy-2,4-cyclohexadiene-1-carboxylate => H2O + o-Succinylbenzoate  (cytosol)
   Genes: 1114967.3.940.peg
   MetaNetX MNXR4945

16. o-succinylbenzoate-CoA ligase, EC 6.2.1.26
   ATP + CoA + o-Succinylbenzoate => AMP + Diphosphate + O-Succinylbenzoyl-CoA  (cytosol)
   Genes: 1114967.3.945.peg
   MetaNetX MNXR4944

17. 1,4-dihydroxy-2-naphthoyl-CoA synthase
   H+ + O-Succinylbenzoyl-CoA => 1,4-Dihydroxy-2-naphthoyl-CoA + H2O  (cytosol)
   Genes: TIA2EST22_RS04505

18. 1,4-dihydroxy-2-naphthoyl-CoA hydrolase
   1,4-Dihydroxy-2-naphthoyl-CoA + H2O => CoA + 1,4-Dihydroxy-2-naphthoate + H+  (cytosol)
   Genes: 1114967.3.822.peg

19. 1,4-dihydroxy-2-naphthoate octaprenyltransferase
   1,4-Dihydroxy-2-naphthoate + all-trans-Octaprenyl diphosphate => 2-Demethylmenaquinone 8 + CO2 + H+ + Diphosphate  (cytosol)
   Genes: 1114967.3.1998.peg

20. naphthoate synthase, EC 4.1.3.36
   O-Succinylbenzoyl-CoA => CoA + 1,4-Dihydroxy-2-naphthoate  (cytosol)
   Genes: 1114967.3.946.peg
   MetaNetX MNXR3857

Genes: 1114967.3.1990.peg, 1114967.3.1998.peg, TIA2EST22_RS04505, 1114967.3.942.peg, 1114967.3.822.peg, 1114967.3.946.peg, 1114967.3.941.peg, 1114967.3.945.peg, 1114967.3.940.peg